One subsystem of cleaned_model (Sami990/Methanogens), a genome-scale metabolic model of an organism or community that the file does not name: 566 reactions and 415 genes (part 1 of 6).

1. 5-aminolevulinate hydro-lyase (adding 5-aminolevulinate and cyclizing; porphobilinogen-forming), EC 4.2.1.24
   2 5-Aminolevulinate; 5-Amino-4-oxopentanoate; 5-Amino-4-oxovaleric acid; 5-Amino-4-oxopentanoic acid <-> 2 H2O; Water + Porphobilinogen  (cytosol)
   Genes: mcj:MCON_1501

2. diphosphate phosphohydrolase;; pyrophosphate phosphohydrolase, EC 3.6.1.1
   H2O; Water + Diphosphate; Diphosphoric acid; Pyrophosphate; Pyrophosphoric acid; PPi <-> 2 Orthophosphate; Phosphate; Phosphoric acid; Orthophosphoric acid  (cytosol)
   Genes: mcj:MCON_1906

3. ATP phosphohydrolase, EC 3.6.1.5, 3.6.1.8, 3.6.1.15, 3.6.1.-, 7.1.2.2
   H2O; Water + ATP; Adenosine 5'-triphosphate <-> ADP; Adenosine 5'-diphosphate + Orthophosphate; Phosphate; Phosphoric acid; Orthophosphoric acid  (cytosol)
   Genes: mcj:MCON_1365 or mcj:MCON_2516

4. ATP:NAD+ 2'-phosphotransferase, EC 2.7.1.23
   ATP; Adenosine 5'-triphosphate + NAD+; NAD; Nicotinamide adenine dinucleotide; DPN; Diphosphopyridine nucleotide; Nadide; beta-NAD+ <-> NADP+; NADP; Nicotinamide adenine dinucleotide phosphate; beta-Nicotinamide adenine dinucleotide phosphate; TPN; Triphosphopyridine nucleotide; beta-NADP+ + ADP; Adenosine 5'-diphosphate  (cytosol)
   Genes: mcj:MCON_2072

5. L-glutamate:NADP+ oxidoreductase (transaminating), EC 1.4.1.13
   NADP+; NADP; Nicotinamide adenine dinucleotide phosphate; beta-Nicotinamide adenine dinucleotide phosphate; TPN; Triphosphopyridine nucleotide; beta-NADP+ + 2 L-Glutamate; L-Glutamic acid; L-Glutaminic acid; Glutamate <-> NADPH; TPNH; Reduced nicotinamide adenine dinucleotide phosphate + 2-Oxoglutarate; Oxoglutaric acid; 2-Ketoglutaric acid; alpha-Ketoglutaric acid + L-Glutamine; L-2-Aminoglutaramic acid + H+; Hydron  (cytosol)
   Genes: mcj:MCON_2737

6. L-glutamate:NADP+ oxidoreductase (deaminating), EC 1.4.1.3, 1.4.1.4, 1.4.1.13
   H2O; Water + NADP+; NADP; Nicotinamide adenine dinucleotide phosphate; beta-Nicotinamide adenine dinucleotide phosphate; TPN; Triphosphopyridine nucleotide; beta-NADP+ + L-Glutamate; L-Glutamic acid; L-Glutaminic acid; Glutamate <-> NADPH; TPNH; Reduced nicotinamide adenine dinucleotide phosphate + Ammonia; NH3 + 2-Oxoglutarate; Oxoglutaric acid; 2-Ketoglutaric acid; alpha-Ketoglutaric acid + H+; Hydron  (cytosol)
   Genes: mcj:MCON_2737 or mcj:MCON_3302

7. succinate-semialdehyde:NADP+ oxidoreductase, EC 1.2.1.16, 1.2.1.79
   H2O; Water + NADP+; NADP; Nicotinamide adenine dinucleotide phosphate; beta-Nicotinamide adenine dinucleotide phosphate; TPN; Triphosphopyridine nucleotide; beta-NADP+ + Succinate semialdehyde; Succinic semialdehyde; 4-Oxobutanoate <-> NADPH; TPNH; Reduced nicotinamide adenine dinucleotide phosphate + Succinate; Succinic acid; Butanedionic acid; Ethylenesuccinic acid + H+; Hydron  (cytosol)
   Genes: mcj:MCON_2755 or mcj:MCON_2755

8. L-cysteine,glutathione:NADP+ oxidoreductase (disulfide-forming);; NADPH:CoA-glutathione oxidoreductase, EC 1.8.1.9, 1.8.1.10
   NADP+; NADP; Nicotinamide adenine dinucleotide phosphate; beta-Nicotinamide adenine dinucleotide phosphate; TPN; Triphosphopyridine nucleotide; beta-NADP+ + Glutathione; 5-L-Glutamyl-L-cysteinylglycine; N-(N-gamma-L-Glutamyl-L-cysteinyl)glycine; gamma-L-Glutamyl-L-cysteinyl-glycine; GSH; Reduced glutathione + L-Cysteine; L-2-Amino-3-mercaptopropionic acid <-> NADPH; TPNH; Reduced nicotinamide adenine dinucleotide phosphate + S-Glutathionyl-L-cysteine  (cytosol)
   Genes: mcj:MCON_1435

9. D-glyceraldehyde-3-phosphate:NADP+ oxidoreductase (phosphorylating), EC 1.2.1.13, 1.2.1.59
   NADP+; NADP; Nicotinamide adenine dinucleotide phosphate; beta-Nicotinamide adenine dinucleotide phosphate; TPN; Triphosphopyridine nucleotide; beta-NADP+ + Orthophosphate; Phosphate; Phosphoric acid; Orthophosphoric acid + D-Glyceraldehyde 3-phosphate; (2R)-2-Hydroxy-3-(phosphonooxy)-propanal; Glyceraldehyde 3-phosphate <-> NADPH; TPNH; Reduced nicotinamide adenine dinucleotide phosphate + H+; Hydron + 3-Phospho-D-glyceroyl phosphate; 1,3-Bisphospho-D-glycerate; (R)-2-Hydroxy-3-(phosphonooxy)-1-monoanhydride with phosphoric propanoic acid; D-Glycerate 1,3-diphosphate  (cytosol)
   Genes: mcj:MCON_2908

10. 5,10-methylenetetrahydrofolate:NADP+ oxidoreductase, EC 1.5.1.5
   NADP+; NADP; Nicotinamide adenine dinucleotide phosphate; beta-Nicotinamide adenine dinucleotide phosphate; TPN; Triphosphopyridine nucleotide; beta-NADP+ + 5,10-Methylenetetrahydrofolate; (6R)-5,10-Methylenetetrahydrofolate; 5,10-Methylene-THF <-> NADPH; TPNH; Reduced nicotinamide adenine dinucleotide phosphate + 5,10-Methenyltetrahydrofolate  (cytosol)
   Genes: mcj:MCON_0224

11. L-homoserine:NADP+ oxidoreductase, EC 1.1.1.3
   NADP+; NADP; Nicotinamide adenine dinucleotide phosphate; beta-Nicotinamide adenine dinucleotide phosphate; TPN; Triphosphopyridine nucleotide; beta-NADP+ + L-Homoserine; 2-Amino-4-hydroxybutyric acid <-> NADPH; TPNH; Reduced nicotinamide adenine dinucleotide phosphate + H+; Hydron + L-Aspartate 4-semialdehyde; Aspartate beta-semialdehyde; L-Aspartic 4-semialdehyde  (cytosol)
   Genes: mcj:MCON_0799

12. L-aspartate-4-semialdehyde:NADP+ oxidoreductase (phosphorylating), EC 1.2.1.11
   NADP+; NADP; Nicotinamide adenine dinucleotide phosphate; beta-Nicotinamide adenine dinucleotide phosphate; TPN; Triphosphopyridine nucleotide; beta-NADP+ + Orthophosphate; Phosphate; Phosphoric acid; Orthophosphoric acid + L-Aspartate 4-semialdehyde; Aspartate beta-semialdehyde; L-Aspartic 4-semialdehyde <-> NADPH; TPNH; Reduced nicotinamide adenine dinucleotide phosphate + H+; Hydron + 4-Phospho-L-aspartate; L-4-Aspartyl phosphate  (cytosol)
   Genes: mcj:MCON_1211

13. shikimate:NADP+ 3-oxidoreductase, EC 1.1.1.25, 1.1.1.282
   NADP+; NADP; Nicotinamide adenine dinucleotide phosphate; beta-Nicotinamide adenine dinucleotide phosphate; TPN; Triphosphopyridine nucleotide; beta-NADP+ + Shikimate; Shikimic acid; 3,4,5-Trihydroxy-1-cyclohexenecarboxylic acid <-> NADPH; TPNH; Reduced nicotinamide adenine dinucleotide phosphate + H+; Hydron + 3-Dehydroshikimate  (cytosol)
   Genes: mcj:MCON_3308

14. (R)-pantoate:NADP+ 2-oxidoreductase, EC 1.1.1.169
   NADP+; NADP; Nicotinamide adenine dinucleotide phosphate; beta-Nicotinamide adenine dinucleotide phosphate; TPN; Triphosphopyridine nucleotide; beta-NADP+ + (R)-Pantoate; Pantoate; Pantoic acid <-> NADPH; TPNH; Reduced nicotinamide adenine dinucleotide phosphate + H+; Hydron + 2-Dehydropantoate  (cytosol)
   Genes: mcj:MCON_0492 or mcj:MCON_1934

15. dTDP-beta-L-rhamnose:NADP+ 4-oxidoreductase;; dTDP-6-deoxy-L-mannose:NADP+ 4-oxidoreductase, EC 1.1.1.133
   NADP+; NADP; Nicotinamide adenine dinucleotide phosphate; beta-Nicotinamide adenine dinucleotide phosphate; TPN; Triphosphopyridine nucleotide; beta-NADP+ + dTDP-L-rhamnose; dTDP-6-deoxy-L-mannose; dTDP-6-deoxy-beta-L-mannose; dTDP-beta-L-rhamnose <-> NADPH; TPNH; Reduced nicotinamide adenine dinucleotide phosphate + H+; Hydron + dTDP-4-dehydro-beta-L-rhamnose; dTDP-4-dehydro-6-deoxy-beta-L-mannose; dTDP-4-oxo-6-deoxy-L-mannose; dTDP-4-oxo-L-rhamnose  (cytosol)
   Genes: mcj:MCON_2591

16. 2,3-dihydroxy-3-methylbutanoate:NADP+ oxidoreductase (isomerizing), EC 1.1.1.86
   NADPH; TPNH; Reduced nicotinamide adenine dinucleotide phosphate + H+; Hydron + 2-Acetolactate; 2-Hydroxy-2-methyl-3-oxobutanoic acid <-> NADP+; NADP; Nicotinamide adenine dinucleotide phosphate; beta-Nicotinamide adenine dinucleotide phosphate; TPN; Triphosphopyridine nucleotide; beta-NADP+ + 2,3-Dihydroxy-3-methylbutanoate; 2,3-Dihydroxy-isovalerate; 2,3-Dihydroxy-isovaleric acid  (cytosol)
   Genes: mcj:MCON_0412

17. N-acetyl-L-glutamate-5-semialdehyde:NADP+ 5-oxidoreductase (phosphrylating), EC 1.2.1.38
   NADP+; NADP; Nicotinamide adenine dinucleotide phosphate; beta-Nicotinamide adenine dinucleotide phosphate; TPN; Triphosphopyridine nucleotide; beta-NADP+ + Orthophosphate; Phosphate; Phosphoric acid; Orthophosphoric acid + N-Acetyl-L-glutamate 5-semialdehyde; 2-Acetamido-5-oxopentanoate <-> NADPH; TPNH; Reduced nicotinamide adenine dinucleotide phosphate + H+; Hydron + N-Acetyl-L-glutamate 5-phosphate; N-Acetyl-L-glutamyl 5-phosphate  (cytosol)
   Genes: mcj:MCON_1453

18. hydrogen selenide:NADP+ oxidoreductase, EC 1.8.1.9
   3 H2O; Water + 3 NADP+; NADP; Nicotinamide adenine dinucleotide phosphate; beta-Nicotinamide adenine dinucleotide phosphate; TPN; Triphosphopyridine nucleotide; beta-NADP+ + Hydrogen selenide; Selenide <-> 3 NADPH; TPNH; Reduced nicotinamide adenine dinucleotide phosphate + 5 H+; Hydron + Selenite  (cytosol)
   Genes: mcj:MCON_1435

19. 2,3,4,5-tetrahydrodipicolinate:NADP+ 4-oxidoreductase, EC 1.17.1.8
   H2O; Water + NADP+; NADP; Nicotinamide adenine dinucleotide phosphate; beta-Nicotinamide adenine dinucleotide phosphate; TPN; Triphosphopyridine nucleotide; beta-NADP+ + 2,3,4,5-Tetrahydrodipicolinate; Delta1-Piperidine-2,6-dicarboxylate; L-2,3,4,5-Tetrahydrodipicolinate; (S)-2,3,4,5-Tetrahydropyridine-2,6-dicarboxylate <-> NADPH; TPNH; Reduced nicotinamide adenine dinucleotide phosphate + H+; Hydron + (2S,4S)-4-Hydroxy-2,3,4,5-tetrahydrodipicolinate; (2S,4S)-4-Hydroxy-2,3,4,5-tetrahydropyridine-2,6-dicarboxylate; HTPA  (cytosol)
   Genes: mcj:MCON_0803

20. (R)-2,3-dihydroxy-3-methylbutanoate:NADP+ oxidoreductase (isomerizing), EC 1.1.1.86, 1.1.1.383
   NADP+; NADP; Nicotinamide adenine dinucleotide phosphate; beta-Nicotinamide adenine dinucleotide phosphate; TPN; Triphosphopyridine nucleotide; beta-NADP+ + (R)-2,3-Dihydroxy-3-methylbutanoate; (R)-2,3-Dihydroxy-isovalerate; (R)-2,3-Dihydroxy-isovaleric acid; (2R)-2,3-Dihydroxy-3-methylbutanoate; (2R)-2,3-Dihydroxy-3-methylbutanoic acid <-> NADPH; TPNH; Reduced nicotinamide adenine dinucleotide phosphate + H+; Hydron + (S)-2-Acetolactate; (S)-2-Hydroxy-2-methyl-3-oxobutanoate; (2S)-2-Hydroxy-2-methyl-3-oxobutanoate; (2S)-2-Hydroxy-2-methyl-3-oxobutanoic acid  (cytosol)
   Genes: mcj:MCON_0412

21. (R)-2,3-dihydroxy-3-methylbutanoate:NADP+ oxidoreductase (isomerizing), EC 1.1.1.86
   NADP+; NADP; Nicotinamide adenine dinucleotide phosphate; beta-Nicotinamide adenine dinucleotide phosphate; TPN; Triphosphopyridine nucleotide; beta-NADP+ + (R)-2,3-Dihydroxy-3-methylbutanoate; (R)-2,3-Dihydroxy-isovalerate; (R)-2,3-Dihydroxy-isovaleric acid; (2R)-2,3-Dihydroxy-3-methylbutanoate; (2R)-2,3-Dihydroxy-3-methylbutanoic acid <-> NADPH; TPNH; Reduced nicotinamide adenine dinucleotide phosphate + H+; Hydron + 3-Hydroxy-3-methyl-2-oxobutanoic acid; 3-Hydroxy-3-methyl-2-oxobutanoate; 2-Oxo-3-hydroxyisovalerate  (cytosol)
   Genes: mcj:MCON_0412

22. (R)-2,3-dihydroxy-3-methylpentanoate:NADP+ oxidoreductase (isomerizing), EC 1.1.1.86
   NADP+; NADP; Nicotinamide adenine dinucleotide phosphate; beta-Nicotinamide adenine dinucleotide phosphate; TPN; Triphosphopyridine nucleotide; beta-NADP+ + (R)-2,3-Dihydroxy-3-methylpentanoate; (R)-2,3-Dihydroxy-3-methylvalerate; (2R,3R)-2,3-Dihydroxy-3-methylpentanoate; (2R,3R)-2,3-Dihydroxy-3-methylpentanoic acid <-> NADPH; TPNH; Reduced nicotinamide adenine dinucleotide phosphate + H+; Hydron + (R)-3-Hydroxy-3-methyl-2-oxopentanoate; (R)-3-Hydroxy-3-methyl-2-oxopentanoic acid  (cytosol)
   Genes: mcj:MCON_0412

23. sn-glycerol-1-phosphate:NADP 2-oxidoreductase, EC 1.1.1.261
   NADP+; NADP; Nicotinamide adenine dinucleotide phosphate; beta-Nicotinamide adenine dinucleotide phosphate; TPN; Triphosphopyridine nucleotide; beta-NADP+ + sn-Glycerol 1-phosphate; sn-Gro-1-P; L-Glycerol 1-phosphate <-> NADPH; TPNH; Reduced nicotinamide adenine dinucleotide phosphate + H+; Hydron + Glycerone phosphate; Dihydroxyacetone phosphate; 3-Hydroxy-2-oxopropyl phosphate  (cytosol)
   Genes: mcj:MCON_1056

24. mycothiol:NADP+ oxidoreductase, EC 1.8.1.15
   NADP+; NADP; Nicotinamide adenine dinucleotide phosphate; beta-Nicotinamide adenine dinucleotide phosphate; TPN; Triphosphopyridine nucleotide; beta-NADP+ + 2 Mycothiol <-> NADPH; TPNH; Reduced nicotinamide adenine dinucleotide phosphate + H+; Hydron + Mycothione  (cytosol)
   Genes: mcj:MCON_0536

25. L-aspartate:NADP+ oxidoreductase (deaminating), EC 1.4.1.21
   H2O; Water + NADP+; NADP; Nicotinamide adenine dinucleotide phosphate; beta-Nicotinamide adenine dinucleotide phosphate; TPN; Triphosphopyridine nucleotide; beta-NADP+ + L-Aspartate; L-Aspartic acid; 2-Aminosuccinic acid; L-Asp <-> NADPH; TPNH; Reduced nicotinamide adenine dinucleotide phosphate + Ammonia; NH3 + Oxaloacetate; Oxalacetic acid; Oxaloacetic acid; 2-Oxobutanedioic acid; 2-Oxosuccinic acid; keto-Oxaloacetate + H+; Hydron  (cytosol)
   Genes: mcj:MCON_1163

26. hydrogen:NADP+ oxidoreductase, EC 1.12.1.3, 1.12.1.5
   NADP+; NADP; Nicotinamide adenine dinucleotide phosphate; beta-Nicotinamide adenine dinucleotide phosphate; TPN; Triphosphopyridine nucleotide; beta-NADP+ + Hydrogen; H2 <-> NADPH; TPNH; Reduced nicotinamide adenine dinucleotide phosphate + H+; Hydron  (cytosol)
   Genes: mcj:MCON_3103

27. L-aspartate:NADP+ oxidoreductase (deaminating), EC 1.4.1.21
   NADP+; NADP; Nicotinamide adenine dinucleotide phosphate; beta-Nicotinamide adenine dinucleotide phosphate; TPN; Triphosphopyridine nucleotide; beta-NADP+ + L-Aspartate; L-Aspartic acid; 2-Aminosuccinic acid; L-Asp <-> NADPH; TPNH; Reduced nicotinamide adenine dinucleotide phosphate + H+; Hydron + Iminoaspartate; Iminoaspartic acid; Iminosuccinate; 2-Iminosuccinate; 2-Iminobutanedioic acid  (cytosol)
   Genes: mcj:MCON_1163

28. methaneselenol:NADP+ oxidoreductase, EC 1.8.1.9
   2 NADPH; TPNH; Reduced nicotinamide adenine dinucleotide phosphate + 2 H+; Hydron + Methylselenic acid; Methylseleninate <-> 2 H2O; Water + 2 NADP+; NADP; Nicotinamide adenine dinucleotide phosphate; beta-Nicotinamide adenine dinucleotide phosphate; TPN; Triphosphopyridine nucleotide; beta-NADP+ + Methaneselenol; Methylselenol  (cytosol)
   Genes: mcj:MCON_1435

29. hydrogen-peroxide:hydrogen-peroxide oxidoreductase, EC 1.11.1.6, 1.11.1.21
   2 Hydrogen peroxide; H2O2; Oxydol <-> 2 H2O; Water + Oxygen; O2  (cytosol)
   Genes: mcj:MCON_0161

30. 3-phospho-D-glycerate carboxy-lyase (dimerizing; D-ribulose-1,5-bisphosphate-forming), EC 4.1.1.39
   H2O; Water + CO2; Carbon dioxide + D-Ribulose 1,5-bisphosphate <-> 2 3-Phospho-D-glycerate; D-Glycerate 3-phosphate; 3-Phospho-(R)-glycerate; 3-Phosphoglycerate  (cytosol)
   Genes: mcj:MCON_3086

31. ATP:3-phospho-D-glycerate 1-phosphotransferase, EC 2.7.2.3
   ATP; Adenosine 5'-triphosphate + 3-Phospho-D-glycerate; D-Glycerate 3-phosphate; 3-Phospho-(R)-glycerate; 3-Phosphoglycerate <-> ADP; Adenosine 5'-diphosphate + 3-Phospho-D-glyceroyl phosphate; 1,3-Bisphospho-D-glycerate; (R)-2-Hydroxy-3-(phosphonooxy)-1-monoanhydride with phosphoric propanoic acid; D-Glycerate 1,3-diphosphate  (cytosol)
   Genes: mcj:MCON_2355

32. ADP:ATP adenylyltransferase, EC 2.7.7.53
   ATP; Adenosine 5'-triphosphate + ADP; Adenosine 5'-diphosphate <-> Orthophosphate; Phosphate; Phosphoric acid; Orthophosphoric acid + P1,P4-Bis(5'-adenosyl)tetraphosphate; AppppA  (cytosol)
   Genes: mcj:MCON_2026

33. ATP:L-methionine S-adenosyltransferase, EC 2.5.1.6
   Orthophosphate; Phosphate; Phosphoric acid; Orthophosphoric acid + Diphosphate; Diphosphoric acid; Pyrophosphate; Pyrophosphoric acid; PPi + S-Adenosyl-L-methionine; S-Adenosylmethionine; AdoMet; SAM <-> H2O; Water + ATP; Adenosine 5'-triphosphate + L-Methionine; Methionine; L-2-Amino-4methylthiobutyric acid  (cytosol)
   Genes: mcj:MCON_2824

34. porphobilinogen:(4-[2-carboxyethyl]-3-[carboxymethyl]pyrrol-2-yl)methyltransferase (hydrolysing);; porphobilinogen ammonia-lyase (polymerizing), EC 2.5.1.61
   H2O; Water + 4 Porphobilinogen <-> 4 Ammonia; NH3 + Hydroxymethylbilane  (cytosol)
   Genes: mcj:MCON_0900

35. ammonia:NAD+ oxidoreductase;; NADH:hydroxylamine oxidoreductase, EC 1.7.1.10, 1.7.99.1
   H2O; Water + NAD+; NAD; Nicotinamide adenine dinucleotide; DPN; Diphosphopyridine nucleotide; Nadide; beta-NAD+ + Ammonia; NH3 <-> NADH; DPNH; Reduced nicotinamide adenine dinucleotide + H+; Hydron + Hydroxylamine; NH2OH  (cytosol)
   Genes: mcj:MCON_2044

36. (S)-malate:NAD+ oxidoreductase (decarboxylating), EC 1.1.1.38, 1.1.1.39
   NAD+; NAD; Nicotinamide adenine dinucleotide; DPN; Diphosphopyridine nucleotide; Nadide; beta-NAD+ + (S)-Malate; L-Malate; L-Apple acid; L-Malic acid; L-2-Hydroxybutanedioic acid; Malate; Malic acid <-> NADH; DPNH; Reduced nicotinamide adenine dinucleotide + CO2; Carbon dioxide + Pyruvate; Pyruvic acid; 2-Oxopropanoate; 2-Oxopropanoic acid; Pyroracemic acid + H+; Hydron  (cytosol)
   Genes: mcj:MCON_1918

37. (R)-malate:NAD+ oxidoreductase (decarboxylating), EC 1.1.1.83
   NAD+; NAD; Nicotinamide adenine dinucleotide; DPN; Diphosphopyridine nucleotide; Nadide; beta-NAD+ + (R)-Malate; D-Malate; D-Malic acid <-> NADH; DPNH; Reduced nicotinamide adenine dinucleotide + CO2; Carbon dioxide + Pyruvate; Pyruvic acid; 2-Oxopropanoate; 2-Oxopropanoic acid; Pyroracemic acid + H+; Hydron  (cytosol)
   Genes: mcj:MCON_1272

38. L-glutamate:NAD+ oxidoreductase (deaminating), EC 1.4.1.2, 1.4.1.3, 1.4.1.14
   H2O; Water + NAD+; NAD; Nicotinamide adenine dinucleotide; DPN; Diphosphopyridine nucleotide; Nadide; beta-NAD+ + L-Glutamate; L-Glutamic acid; L-Glutaminic acid; Glutamate <-> NADH; DPNH; Reduced nicotinamide adenine dinucleotide + Ammonia; NH3 + 2-Oxoglutarate; Oxoglutaric acid; 2-Ketoglutaric acid; alpha-Ketoglutaric acid + H+; Hydron  (cytosol)
   Genes: mcj:MCON_3302

39. UDP-glucose:NAD+ 6-oxidoreductase, EC 1.1.1.22
   H2O; Water + 2 NAD+; NAD; Nicotinamide adenine dinucleotide; DPN; Diphosphopyridine nucleotide; Nadide; beta-NAD+ + UDP-glucose; UDPglucose; UDP-D-glucose; Uridine diphosphate glucose; UDP-alpha-D-glucose <-> 2 NADH; DPNH; Reduced nicotinamide adenine dinucleotide + 2 H+; Hydron + UDP-glucuronate; UDPglucuronate; UDP-D-glucuronate; UDP-alpha-D-glucuronate  (cytosol)
   Genes: mcj:MCON_1830

40. glycine:NAD+ oxidoreductase (deaminating), EC 1.4.1.1, 1.4.1.10
   H2O; Water + NAD+; NAD; Nicotinamide adenine dinucleotide; DPN; Diphosphopyridine nucleotide; Nadide; beta-NAD+ + Glycine; Aminoacetic acid; Gly <-> NADH; DPNH; Reduced nicotinamide adenine dinucleotide + Ammonia; NH3 + Glyoxylate; Glyoxalate; Glyoxylic acid + H+; Hydron  (cytosol)
   Genes: mcj:MCON_0907

41. L-alanine:NAD+ oxidoreductase (deaminating), EC 1.4.1.1
   H2O; Water + NAD+; NAD; Nicotinamide adenine dinucleotide; DPN; Diphosphopyridine nucleotide; Nadide; beta-NAD+ + L-Alanine; L-2-Aminopropionic acid; L-alpha-Alanine <-> NADH; DPNH; Reduced nicotinamide adenine dinucleotide + Ammonia; NH3 + Pyruvate; Pyruvic acid; 2-Oxopropanoate; 2-Oxopropanoic acid; Pyroracemic acid + H+; Hydron  (cytosol)
   Genes: mcj:MCON_0907

42. isocitrate:NAD+ oxidoreductase (decarboxylating), EC 1.1.1.41, 1.1.1.286
   NAD+; NAD; Nicotinamide adenine dinucleotide; DPN; Diphosphopyridine nucleotide; Nadide; beta-NAD+ + Isocitrate; Isocitric acid; 1-Hydroxytricarballylic acid; 1-Hydroxypropane-1,2,3-tricarboxylic acid <-> NADH; DPNH; Reduced nicotinamide adenine dinucleotide + CO2; Carbon dioxide + 2-Oxoglutarate; Oxoglutaric acid; 2-Ketoglutaric acid; alpha-Ketoglutaric acid + H+; Hydron  (cytosol)
   Genes: mcj:MCON_1315

43. succinate-semialdehyde:NAD+ oxidoreductase, EC 1.2.1.16, 1.2.1.24
   H2O; Water + NAD+; NAD; Nicotinamide adenine dinucleotide; DPN; Diphosphopyridine nucleotide; Nadide; beta-NAD+ + Succinate semialdehyde; Succinic semialdehyde; 4-Oxobutanoate <-> NADH; DPNH; Reduced nicotinamide adenine dinucleotide + Succinate; Succinic acid; Butanedionic acid; Ethylenesuccinic acid + H+; Hydron  (cytosol)
   Genes: mcj:MCON_2755

44. D-glucitol:NAD+ 2-oxidoreductase, EC 1.1.1.14, 1.1.1.15
   NAD+; NAD; Nicotinamide adenine dinucleotide; DPN; Diphosphopyridine nucleotide; Nadide; beta-NAD+ + D-Sorbitol; D-Glucitol; L-Gulitol; Sorbitol <-> NADH; DPNH; Reduced nicotinamide adenine dinucleotide + H+; Hydron + D-Fructose; Levulose; Fruit sugar; D-arabino-Hexulose  (cytosol)
   Genes: mcj:MCON_0566

45. D-glyceraldehyde-3-phosphate:NAD+ oxidoreductase (phosphorylating), EC 1.2.1.12, 1.2.1.59
   NAD+; NAD; Nicotinamide adenine dinucleotide; DPN; Diphosphopyridine nucleotide; Nadide; beta-NAD+ + Orthophosphate; Phosphate; Phosphoric acid; Orthophosphoric acid + D-Glyceraldehyde 3-phosphate; (2R)-2-Hydroxy-3-(phosphonooxy)-propanal; Glyceraldehyde 3-phosphate <-> NADH; DPNH; Reduced nicotinamide adenine dinucleotide + H+; Hydron + 3-Phospho-D-glyceroyl phosphate; 1,3-Bisphospho-D-glycerate; (R)-2-Hydroxy-3-(phosphonooxy)-1-monoanhydride with phosphoric propanoic acid; D-Glycerate 1,3-diphosphate  (cytosol)
   Genes: mcj:MCON_2908

46. L-histidinol:NAD+ oxidoreductase, EC 1.1.1.23
   H2O; Water + 2 NAD+; NAD; Nicotinamide adenine dinucleotide; DPN; Diphosphopyridine nucleotide; Nadide; beta-NAD+ + L-Histidinol <-> 2 NADH; DPNH; Reduced nicotinamide adenine dinucleotide + 2 H+; Hydron + L-Histidine; (S)-alpha-Amino-1H-imidazole-4-propionic acid  (cytosol)
   Genes: mcj:MCON_0797

47. L-histidinal:NAD+ oxidoreductase, EC 1.1.1.23
   H2O; Water + NAD+; NAD; Nicotinamide adenine dinucleotide; DPN; Diphosphopyridine nucleotide; Nadide; beta-NAD+ + L-Histidinal <-> NADH; DPNH; Reduced nicotinamide adenine dinucleotide + H+; Hydron + L-Histidine; (S)-alpha-Amino-1H-imidazole-4-propionic acid  (cytosol)
   Genes: mcj:MCON_0797

48. 3-phospho-D-glycerate:NAD+ 2-oxidoreductase, EC 1.1.1.95
   NAD+; NAD; Nicotinamide adenine dinucleotide; DPN; Diphosphopyridine nucleotide; Nadide; beta-NAD+ + 3-Phospho-D-glycerate; D-Glycerate 3-phosphate; 3-Phospho-(R)-glycerate; 3-Phosphoglycerate <-> NADH; DPNH; Reduced nicotinamide adenine dinucleotide + H+; Hydron + 3-Phosphonooxypyruvate; 3-Phosphonooxypyruvic acid; 3-Phosphohydroxypyruvate; 3-Phosphohydroxypyruvic acid; 3-Phosphooxypyruvate  (cytosol)
   Genes: mcj:MCON_3371

49. prephenate:NAD+ oxidoreductase(decarboxylating), EC 1.3.1.12
   NAD+; NAD; Nicotinamide adenine dinucleotide; DPN; Diphosphopyridine nucleotide; Nadide; beta-NAD+ + Prephenate; Prephenic acid <-> NADH; DPNH; Reduced nicotinamide adenine dinucleotide + CO2; Carbon dioxide + H+; Hydron + 3-(4-Hydroxyphenyl)pyruvate; 4-Hydroxyphenylpyruvate; p-Hydroxyphenylpyruvic acid  (cytosol)
   Genes: mcj:MCON_3307

50. L-homoserine:NAD+ oxidoreductase, EC 1.1.1.3
   NAD+; NAD; Nicotinamide adenine dinucleotide; DPN; Diphosphopyridine nucleotide; Nadide; beta-NAD+ + L-Homoserine; 2-Amino-4-hydroxybutyric acid <-> NADH; DPNH; Reduced nicotinamide adenine dinucleotide + H+; Hydron + L-Aspartate 4-semialdehyde; Aspartate beta-semialdehyde; L-Aspartic 4-semialdehyde  (cytosol)
   Genes: mcj:MCON_0799

51. (S)-dihydroorotate:NAD+ oxidoreductase, EC 1.3.1.14
   NAD+; NAD; Nicotinamide adenine dinucleotide; DPN; Diphosphopyridine nucleotide; Nadide; beta-NAD+ + (S)-Dihydroorotate; (S)-4,5-Dihydroorotate; L-Dihydroorotate; L-Dihydroorotic acid; Dihydro-L-orotic acid <-> NADH; DPNH; Reduced nicotinamide adenine dinucleotide + H+; Hydron + Orotate; Orotic acid; Uracil-6-carboxylic acid  (cytosol)
   Genes: mcj:MCON_2335

52. xylitol:NAD+ 2-oxidoreductase (D-xylulose-forming), EC 1.1.1.9, 1.1.1.14
   NAD+; NAD; Nicotinamide adenine dinucleotide; DPN; Diphosphopyridine nucleotide; Nadide; beta-NAD+ + Xylitol <-> NADH; DPNH; Reduced nicotinamide adenine dinucleotide + H+; Hydron + D-Xylulose; D-threo-Pentulose; D-Lyxulose  (cytosol)
   Genes: mcj:MCON_0566

53. (1R,2S)-1-hydroxybutane-1,2,4-tricarboxylate:NAD+ oxidoreductase (decarboxylating);; homoisocitrate:NAD+ oxidoreductase (decarboxylating), EC 1.1.1.87, 1.1.1.286
   NAD+; NAD; Nicotinamide adenine dinucleotide; DPN; Diphosphopyridine nucleotide; Nadide; beta-NAD+ + Homoisocitrate; 3-Carboxy-2-hydroxyadipate; (-)-1-Hydroxy-1,2,4-butanetricarboxylate; (1R,2S)-1-Hydroxybutane-1,2,4-tricarboxylate; (-)-threo-Homoisocitrate <-> NADH; DPNH; Reduced nicotinamide adenine dinucleotide + CO2; Carbon dioxide + H+; Hydron + 2-Oxoadipate; 2-Oxoadipic acid; 2-Oxohexanedioic acid  (cytosol)
   Genes: mcj:MCON_1920

54. (R)-mevalonate:NAD+ oxidoreductase (CoA-acetylating), EC 1.1.1.88
   2 NAD+; NAD; Nicotinamide adenine dinucleotide; DPN; Diphosphopyridine nucleotide; Nadide; beta-NAD+ + CoA; Coenzyme A; CoA-SH + (R)-Mevalonate; Mevalonic acid; 3,5-Dihydroxy-3-methylvaleric acid; (3R)-3,5-Dihydroxy-3-methylpentanoic acid; (R)-Mevalonic acid <-> 2 NADH; DPNH; Reduced nicotinamide adenine dinucleotide + 2 H+; Hydron + (S)-3-Hydroxy-3-methylglutaryl-CoA; Hydroxymethylglutaryl-CoA; Hydroxymethylglutaroyl coenzyme A; HMG-CoA; 3-Hydroxy-3-methylglutaryl-CoA  (cytosol)
   Genes: mcj:MCON_2640

55. glutarate-semialdehyde:NAD+ oxidoreductase, EC 1.2.1.20
   H2O; Water + NAD+; NAD; Nicotinamide adenine dinucleotide; DPN; Diphosphopyridine nucleotide; Nadide; beta-NAD+ + 5-Oxopentanoate; Glutarate semialdehyde; 5-Oxopentanoic acid <-> NADH; DPNH; Reduced nicotinamide adenine dinucleotide + H+; Hydron + Glutarate; Glutaric acid; Pentanedioic acid; 1,3-Propanedicarboxylic acid  (cytosol)
   Genes: mcj:MCON_2755

56. meso-tartaric acid:NAD+ oxidoreductase, EC 1.1.1.93
   NAD+; NAD; Nicotinamide adenine dinucleotide; DPN; Diphosphopyridine nucleotide; Nadide; beta-NAD+ + meso-Tartaric acid; meso-Tartrate <-> NADH; DPNH; Reduced nicotinamide adenine dinucleotide + H+; Hydron + 2-Hydroxy-3-oxosuccinate; Oxaloglycolate  (cytosol)
   Genes: mcj:MCON_1272

57. L-histidinol:NAD+ oxidoreductase, EC 1.1.1.23
   NAD+; NAD; Nicotinamide adenine dinucleotide; DPN; Diphosphopyridine nucleotide; Nadide; beta-NAD+ + L-Histidinol <-> NADH; DPNH; Reduced nicotinamide adenine dinucleotide + H+; Hydron + L-Histidinal  (cytosol)
   Genes: mcj:MCON_0797

58. NADH:phylloquinone oxidoreductase, EC 1.6.5.2
   NADH; DPNH; Reduced nicotinamide adenine dinucleotide + H+; Hydron + Phylloquinone; Vitamin K1; Phytonadione; 2-Methyl-3-phytyl-1,4-naphthoquinone <-> NAD+; NAD; Nicotinamide adenine dinucleotide; DPN; Diphosphopyridine nucleotide; Nadide; beta-NAD+ + Phylloquinol; Vitamin K1 hydroquinone; Phytonadiol  (cytosol)
   Genes: mcj:MCON_1129

59. ATP:nicotinamide-nucleotide adenylyltransferase, EC 2.7.7.1, 2.7.7.18
   ATP; Adenosine 5'-triphosphate + Nicotinamide D-ribonucleotide; NMN; Nicotinamide mononucleotide; Nicotinamide ribonucleotide; Nicotinamide nucleotide; beta-Nicotinamide D-ribonucleotide; beta-Nicotinamide ribonucleotide; beta-Nicotinamide mononucleotide <-> NAD+; NAD; Nicotinamide adenine dinucleotide; DPN; Diphosphopyridine nucleotide; Nadide; beta-NAD+ + Diphosphate; Diphosphoric acid; Pyrophosphate; Pyrophosphoric acid; PPi  (cytosol)
   Genes: mcj:MCON_2395

60. deamido-NAD+:ammonia ligase (AMP-forming), EC 6.3.1.5, 6.3.5.1
   ATP; Adenosine 5'-triphosphate + Ammonia; NH3 + Deamino-NAD+; Deamido-NAD+; Deamido-NAD; Nicotinic acid adenine dinucleotide <-> NAD+; NAD; Nicotinamide adenine dinucleotide; DPN; Diphosphopyridine nucleotide; Nadide; beta-NAD+ + Diphosphate; Diphosphoric acid; Pyrophosphate; Pyrophosphoric acid; PPi + AMP; Adenosine 5'-monophosphate; Adenylic acid; Adenylate; 5'-AMP; 5'-Adenylic acid; 5'-Adenosine monophosphate; Adenosine 5'-phosphate  (cytosol)
   Genes: mcj:MCON_1866

61. deamido-NAD+:L-glutamine amido-ligase (AMP-forming), EC 6.3.5.1
   H2O; Water + ATP; Adenosine 5'-triphosphate + L-Glutamine; L-2-Aminoglutaramic acid + Deamino-NAD+; Deamido-NAD+; Deamido-NAD; Nicotinic acid adenine dinucleotide <-> NAD+; NAD; Nicotinamide adenine dinucleotide; DPN; Diphosphopyridine nucleotide; Nadide; beta-NAD+ + Diphosphate; Diphosphoric acid; Pyrophosphate; Pyrophosphoric acid; PPi + AMP; Adenosine 5'-monophosphate; Adenylic acid; Adenylate; 5'-AMP; 5'-Adenylic acid; 5'-Adenosine monophosphate; Adenosine 5'-phosphate + L-Glutamate; L-Glutamic acid; L-Glutaminic acid; Glutamate  (cytosol)
   Genes: mcj:MCON_1866

62. S-adenosyl-L-methionine:uroporphyrin-III C-methyltransferase, EC 1.3.1.76
   NAD+; NAD; Nicotinamide adenine dinucleotide; DPN; Diphosphopyridine nucleotide; Nadide; beta-NAD+ + Precorrin 2; Dihydrosirohydrochlorin <-> NADH; DPNH; Reduced nicotinamide adenine dinucleotide + H+; Hydron + Sirohydrochlorin  (cytosol)
   Genes: mcj:MCON_1503

63. 2,3,4,5-tetrahydrodipicolinate:NAD+ 4-oxidoreductase, EC 1.17.1.8
   H2O; Water + NAD+; NAD; Nicotinamide adenine dinucleotide; DPN; Diphosphopyridine nucleotide; Nadide; beta-NAD+ + 2,3,4,5-Tetrahydrodipicolinate; Delta1-Piperidine-2,6-dicarboxylate; L-2,3,4,5-Tetrahydrodipicolinate; (S)-2,3,4,5-Tetrahydropyridine-2,6-dicarboxylate <-> NADH; DPNH; Reduced nicotinamide adenine dinucleotide + H+; Hydron + (2S,4S)-4-Hydroxy-2,3,4,5-tetrahydrodipicolinate; (2S,4S)-4-Hydroxy-2,3,4,5-tetrahydropyridine-2,6-dicarboxylate; HTPA  (cytosol)
   Genes: mcj:MCON_0803

64. (1R,2S)-1-hydroxybutane-1,2,4-tricarboxylate:NAD+ oxidoreductase (decarboxylating), EC 1.1.1.87, 1.1.1.286
   NAD+; NAD; Nicotinamide adenine dinucleotide; DPN; Diphosphopyridine nucleotide; Nadide; beta-NAD+ + Homoisocitrate; 3-Carboxy-2-hydroxyadipate; (-)-1-Hydroxy-1,2,4-butanetricarboxylate; (1R,2S)-1-Hydroxybutane-1,2,4-tricarboxylate; (-)-threo-Homoisocitrate <-> NADH; DPNH; Reduced nicotinamide adenine dinucleotide + H+; Hydron + Oxaloglutarate  (cytosol)
   Genes: mcj:MCON_1920

65. sn-glycerol-1-phosphate:NAD 2-oxidoreductase, EC 1.1.1.261
   NAD+; NAD; Nicotinamide adenine dinucleotide; DPN; Diphosphopyridine nucleotide; Nadide; beta-NAD+ + sn-Glycerol 1-phosphate; sn-Gro-1-P; L-Glycerol 1-phosphate <-> NADH; DPNH; Reduced nicotinamide adenine dinucleotide + H+; Hydron + Glycerone phosphate; Dihydroxyacetone phosphate; 3-Hydroxy-2-oxopropyl phosphate  (cytosol)
   Genes: mcj:MCON_1056

66. mycothiol:NAD+ oxidoreductase, EC 1.8.1.15
   NAD+; NAD; Nicotinamide adenine dinucleotide; DPN; Diphosphopyridine nucleotide; Nadide; beta-NAD+ + 2 Mycothiol <-> NADH; DPNH; Reduced nicotinamide adenine dinucleotide + H+; Hydron + Mycothione  (cytosol)
   Genes: mcj:MCON_0536

67. Name not available. KEGG ID: R06180, EC 1.1.1.93
   NAD+; NAD; Nicotinamide adenine dinucleotide; DPN; Diphosphopyridine nucleotide; Nadide; beta-NAD+ + (R,R)-Tartaric acid; (R,R)-Tartrate; L-Tartaric acid; Tartaric acid; Tartrate; 2,3-Dihydroxybutanedioic acid; (2R,3R)-Tartaric acid; (+)-Tartaric acid <-> NADH; DPNH; Reduced nicotinamide adenine dinucleotide + H+; Hydron + 2-Hydroxy-3-oxosuccinate; Oxaloglycolate  (cytosol)
   Genes: mcj:MCON_1272

68. L-iditol:NAD+ 2-oxidoreductase, EC 1.1.1.14
   NAD+; NAD; Nicotinamide adenine dinucleotide; DPN; Diphosphopyridine nucleotide; Nadide; beta-NAD+ + L-Iditol <-> NADH; DPNH; Reduced nicotinamide adenine dinucleotide + H+; Hydron + L-Sorbose; L-xylo-Hexulose  (cytosol)
   Genes: mcj:MCON_0566

69. L-aspartate:NAD+ oxidoreductase (deaminating), EC 1.4.1.21
   H2O; Water + NAD+; NAD; Nicotinamide adenine dinucleotide; DPN; Diphosphopyridine nucleotide; Nadide; beta-NAD+ + L-Aspartate; L-Aspartic acid; 2-Aminosuccinic acid; L-Asp <-> NADH; DPNH; Reduced nicotinamide adenine dinucleotide + Ammonia; NH3 + Oxaloacetate; Oxalacetic acid; Oxaloacetic acid; 2-Oxobutanedioic acid; 2-Oxosuccinic acid; keto-Oxaloacetate + H+; Hydron  (cytosol)
   Genes: mcj:MCON_1163

70. NADH:oxygen oxidoreductase, EC 1.6.3.1, 1.6.3.3
   NADH; DPNH; Reduced nicotinamide adenine dinucleotide + Oxygen; O2 + H+; Hydron <-> NAD+; NAD; Nicotinamide adenine dinucleotide; DPN; Diphosphopyridine nucleotide; Nadide; beta-NAD+ + Hydrogen peroxide; H2O2; Oxydol  (cytosol)
   Genes: mcj:MCON_0597

71. L-aspartate:NAD+ oxidoreductase (deaminating), EC 1.4.1.21
   NAD+; NAD; Nicotinamide adenine dinucleotide; DPN; Diphosphopyridine nucleotide; Nadide; beta-NAD+ + L-Aspartate; L-Aspartic acid; 2-Aminosuccinic acid; L-Asp <-> NADH; DPNH; Reduced nicotinamide adenine dinucleotide + H+; Hydron + Iminoaspartate; Iminoaspartic acid; Iminosuccinate; 2-Iminosuccinate; 2-Iminobutanedioic acid  (cytosol)
   Genes: mcj:MCON_1163

72. spermidine:NAD+ oxidoreductase, EC 2.5.1.46
   NAD+; NAD; Nicotinamide adenine dinucleotide; DPN; Diphosphopyridine nucleotide; Nadide; beta-NAD+ + Spermidine; N-(3-Aminopropyl)-1,4-butane-diamine <-> NADH; DPNH; Reduced nicotinamide adenine dinucleotide + H+; Hydron + Dehydrospermidine  (cytosol)
   Genes: mcj:MCON_3163 or mcj:MCON_3059

73. Name not available. KEGG ID: R08198, EC 1.1.1.95
   NAD+; NAD; Nicotinamide adenine dinucleotide; DPN; Diphosphopyridine nucleotide; Nadide; beta-NAD+ + 2-Hydroxyglutarate; alpha-Hydroxyglutarate; 2-Hydroxyglutaric acid <-> NADH; DPNH; Reduced nicotinamide adenine dinucleotide + 2-Oxoglutarate; Oxoglutaric acid; 2-Ketoglutaric acid; alpha-Ketoglutaric acid + H+; Hydron  (cytosol)
   Genes: mcj:MCON_3371

74. 2-amino-3,7-dideoxy-D-threo-hept-6-ulosonate:NAD+ oxidoreductase (deaminating), EC 1.4.1.24
   H2O; Water + NAD+; NAD; Nicotinamide adenine dinucleotide; DPN; Diphosphopyridine nucleotide; Nadide; beta-NAD+ + 2-Amino-3,7-dideoxy-D-threo-hept-6-ulosonic acid <-> NADH; DPNH; Reduced nicotinamide adenine dinucleotide + Ammonia; NH3 + H+; Hydron + 3-Dehydroquinate; 3-Dehydroquinic acid; 5-Dehydroquinate; 5-Dehydroquinic acid  (cytosol)
   Genes: mcj:MCON_1239

75. 2,5-diamino-6-(5-phospho-D-ribitylamino)pyrimidin-4(3H)-one:NAD+ 1'-oxidoreductase, EC 1.1.1.302
   NADH; DPNH; Reduced nicotinamide adenine dinucleotide + H+; Hydron + 2,5-Diamino-6-(5-phospho-D-ribosylamino)pyrimidin-4(3H)-one; 2,5-Diamino-6-(1-D-ribosylamino)pyrimidin-4(3H)-one 5'-phosphate <-> NAD+; NAD; Nicotinamide adenine dinucleotide; DPN; Diphosphopyridine nucleotide; Nadide; beta-NAD+ + 2,5-Diamino-6-(5-phospho-D-ribitylamino)pyrimidin-4(3H)-one; 2,5-Diamino-6-(1-D-ribitylamino)pyrimidin-4(3H)-one 5'-phosphate  (cytosol)
   Genes: mcj:MCON_0173 or mcj:MCON_0968

76. 2,3-bis-(O-phytanyl)-sn-glycerol 1-phosphate:NAD+ oxidoreductase, EC 1.3.1.101
   8 NAD+; NAD; Nicotinamide adenine dinucleotide; DPN; Diphosphopyridine nucleotide; Nadide; beta-NAD+ + 2,3-Bis-(O-phytanyl)-sn-glycerol 1-phosphate <-> 8 NADH; DPNH; Reduced nicotinamide adenine dinucleotide + 8 H+; Hydron + 2,3-Bis-(O-geranylgeranyl)-sn-glycerol 1-phosphate; 2,3-Bis-O-(geranylgeranyl)glycerol 1-phosphate; 2,3-Digeranylgeranyl sn-glycerol 1-phosphate  (cytosol)
   Genes: mcj:MCON_3296 or mcj:MCON_1147 or mcj:MCON_3250

77. (6S)-6beta-hydroxy-1,4,5,6-tetrahydronicotinamide-adenine-dinucleotide hydro-lyase (ADP-hydrolysing; NADH-forming), EC 4.2.1.136
   ADP; Adenosine 5'-diphosphate + (6S)-6beta-Hydroxy-1,4,5,6-tetrahydronicotinamide-adenine dinucleotide; (S)-NADH-hydrate; (S)-NADHX; (6S)-6-Hydroxy-1,4,5,6-tetrahydronicotinamide-adenine dinucleotide; 6beta-Hydroxy-1,4,5,6-tetrahydronicotinamide-adenine dinucleotide <-> NADH; DPNH; Reduced nicotinamide adenine dinucleotide + Orthophosphate; Phosphate; Phosphoric acid; Orthophosphoric acid + AMP; Adenosine 5'-monophosphate; Adenylic acid; Adenylate; 5'-AMP; 5'-Adenylic acid; 5'-Adenosine monophosphate; Adenosine 5'-phosphate  (cytosol)
   Genes: mcj:MCON_1530

78. (R)-2-hydroxyglutarate:NAD+ 2-oxidireductase, EC 1.1.1.399
   NAD+; NAD; Nicotinamide adenine dinucleotide; DPN; Diphosphopyridine nucleotide; Nadide; beta-NAD+ + (R)-2-Hydroxyglutarate; (R)-Hydroxyglutarate <-> NADH; DPNH; Reduced nicotinamide adenine dinucleotide + 2-Oxoglutarate; Oxoglutaric acid; 2-Ketoglutaric acid; alpha-Ketoglutaric acid + H+; Hydron  (cytosol)
   Genes: mcj:MCON_3371

79. acetyl-CoA:2-oxoglutarate C-acetyltransferase (thioester-hydrolysing, carboxymethyl forming), EC 2.3.3.14
   H2O; Water + Acetyl-CoA; Acetyl coenzyme A + 2-Oxoglutarate; Oxoglutaric acid; 2-Ketoglutaric acid; alpha-Ketoglutaric acid <-> CoA; Coenzyme A; CoA-SH + (R)-2-Hydroxybutane-1,2,4-tricarboxylate; Homocitrate; Homocitric acid; 3-Hydroxy-3-carboxyadipic acid; (R)-2-Hydroxy-1,2,4-butanetricarboxylic acid  (cytosol)
   Genes: mcj:MCON_2596

80. acetate:CoA ligase (AMP-forming), EC 6.2.1.1
   ATP; Adenosine 5'-triphosphate + CoA; Coenzyme A; CoA-SH + Acetate; Acetic acid; Ethanoic acid <-> Diphosphate; Diphosphoric acid; Pyrophosphate; Pyrophosphoric acid; PPi + AMP; Adenosine 5'-monophosphate; Adenylic acid; Adenylate; 5'-AMP; 5'-Adenylic acid; 5'-Adenosine monophosphate; Adenosine 5'-phosphate + Acetyl-CoA; Acetyl coenzyme A  (cytosol)
   Genes: mcj:MCON_0780 or mcj:MCON_0556 or mcj:MCON_0558 or mcj:MCON_0559 or mcj:MCON_0561 or mcj:MCON_2868

81. ATP diphosphate-lyase (cyclizing; 3',5'-cyclic-AMP-forming), EC 4.6.1.1
   ATP; Adenosine 5'-triphosphate <-> Diphosphate; Diphosphoric acid; Pyrophosphate; Pyrophosphoric acid; PPi + 3',5'-Cyclic AMP; Cyclic adenylic acid; Cyclic AMP; Adenosine 3',5'-phosphate; Adenosine 3',5'-cyclic phosphate; cAMP  (cytosol)
   Genes: mcj:MCON_1159

82. ATP:FMN adenylyltransferase, EC 2.7.7.2
   ATP; Adenosine 5'-triphosphate + FMN; Riboflavin-5-phosphate; Flavin mononucleotide <-> Diphosphate; Diphosphoric acid; Pyrophosphate; Pyrophosphoric acid; PPi + FAD; Flavin adenine dinucleotide  (cytosol)
   Genes: mcj:MCON_1493

83. AMP:diphosphate phospho-D-ribosyltransferase, EC 2.4.2.7
   Diphosphate; Diphosphoric acid; Pyrophosphate; Pyrophosphoric acid; PPi + AMP; Adenosine 5'-monophosphate; Adenylic acid; Adenylate; 5'-AMP; 5'-Adenylic acid; 5'-Adenosine monophosphate; Adenosine 5'-phosphate <-> 5-Phospho-alpha-D-ribose 1-diphosphate; 5-Phosphoribosyl diphosphate; 5-Phosphoribosyl 1-pyrophosphate; PRPP + Adenine; 6-Aminopurine  (cytosol)
   Genes: mcj:MCON_2988

Subsystem: No match